One subsystem of Solarfood_original (AzizBenA/iABA974_SoF1_GEM), a genome-scale metabolic model of an organism or community that the file does not name: 4 reactions and 2 genes.
The model file names no subsystems; reactions are grouped by the subsystem or pathway that their identifiers have in BiGG, VMH, KEGG or MetaCyc, so a group may be only a fragment of its pathway.

reaction | equation | compartment | EC | gene rule | PMID
DCTP deaminase | CTP + H2O + H+ → Ammonium + UTP | cytosol | 3.5.4.13 | AAFOLC_21195 | -
DCTP:uridine 5'-phosphotransferase | DCTP + Uridine → DCDP + H+ + UMP | cytosol | 2.7.1.48 | - | -
Pyruvate kinase(5) | H+ + IDP + Phosphoenolpyruvate → ITP + Pyruvate | cytosol | 2.7.1.40 | AAFOLC_21825 | -
Pyrimidine-nucleoside phosphorylase (cytosine) | Cytosine + Alpha-D-Ribose 1-phosphate ⇌ Cytidine + Phosphate | cytosol | 2.4.2.2 | - | -

Subsystem: Pyrimidine metabolism